Inositol phosphate metabolism in an organism or community that the file does not name
Subsystem of 12918_2017_441_MOESM3_ESM (jcapels/boimmg), a genome-scale metabolic model of an organism or community that the file does not name. It holds 18 reactions and 8 genes.

1. ATP:1D-myo-inositol-1,4,5-trisphosphate 6-phosphotransferase
   ATP + 1D-myo-Inositol 1,4,5-trisphosphate → ADP + H+ + 1D-myo-Inositol 1,4,5,6-tetrakisphosphate  (cytoplasm)
   Genes: NSV4U003711.m.20359

2. ATP:1D-myo-Inositol 1,4,5,6-tetrakisphosphate phosphotransferase
   ATP + H+ + 1D-myo-Inositol 1,4,5,6-tetrakisphosphate → ADP + 1D-myo-Inositol 1,3,4,5,6-pentakisphosphate  (cytoplasm)
   Genes: NSV4U003711.m.20359

3. ATP:1D-myo-inositol-1,4,5-trisphosphate 6-phosphotransferase, nucleus
   ATP + 1D-myo-Inositol 1,4,5-trisphosphate → ADP + H+ + 1D-myo-Inositol 1,4,5,6-tetrakisphosphate  (nucleus)
   Genes: NSV4U003711.m.20359

4. ATP:1D-myo-Inositol 1,4,5,6-tetrakisphosphate phosphotransferase, nucleus
   ATP + H+ + 1D-myo-Inositol 1,4,5,6-tetrakisphosphate → ADP + 1D-myo-Inositol 1,3,4,5,6-pentakisphosphate  (nucleus)
   Genes: NSV4U003711.m.20359

5. inositol-tetrakisphosphate 5-kinase
   ATP + H+ + 1D-myo-Inositol 1,3,4,6-tetrakisphosphate → ADP + 1D-myo-Inositol 1,3,4,5,6-pentakisphosphate  (cytoplasm)
   Genes: NSV4U003711.m.20359

6. D-myo-Inositol 1,3,4,5-tetrakisphosphate 5-phosphohydrolase
   H2O + 1D-myo-Inositol 1,3,4,5-tetrakisphosphate → 1D-myo-Inositol 1,3,4-trisphosphate + Phosphate  (cytoplasm)
   Genes: evm.model.NODE_17884_length_137494_cov_25.776928.3

7. D-myo-Inositol 1,3,4-trisphosphate 1-phosphohydrolase
   H2O + 1D-myo-Inositol 1,3,4-trisphosphate → 1D-myo-Inositol 3,4-bisphosphate + Phosphate  (cytoplasm)
   Genes: NSV4U009545.m.28326

8. D-myo-Inositol 1,3,4,5-tetrakisphosphate 5-phosphohydrolase, nucleus
   H2O + 1D-myo-Inositol 1,3,4,5-tetrakisphosphate → 1D-myo-Inositol 1,3,4-trisphosphate + Phosphate  (nucleus)
   Genes: evm.model.NODE_17884_length_137494_cov_25.776928.3

9. 1D-myo-Inositol 1-phosphate phosphohydrolase, EC 3.1.3.25
   H2O + 1D-myo-Inositol 1-phosphate → myo-Inositol + Phosphate  (cytoplasm)
   Genes: NSV4U007246.m.25392

10. myo-Inositol:oxygen oxidoreductase
   myo-Inositol + O2 → D-Glucuronate + H+ + H2O  (cytoplasm)
   Genes: evm.model.NODE_929_length_10025_cov_36.224537.1

11. myo-inositol-3-phosphate synthase (g6p-A)
   alpha-D-glucose 6 phosphate → 1D-myo-Inositol 3-phosphate  (cytoplasm)
   Genes: evm.model.NODE_2730_length_33101_cov_31.939217.8

12. 1D-myo-Inositol 3-phosphate phosphohydrolase, EC 3.1.3.25
   H2O + 1D-myo-Inositol 3-phosphate → myo-Inositol + Phosphate  (cytoplasm)
   Genes: NSV4U007246.m.25392

13. myo-inositol-3-phosphate synthase (g6p-B), EC 5.5.1.4
   beta-D-glucose 6-phosphate → 1D-myo-Inositol 3-phosphate  (cytoplasm)
   Genes: evm.model.NODE_2730_length_33101_cov_31.939217.8

14. D-myo-Inositol-1,4,5-trisphosphate 5-phosphohydrolase
   H2O + 1D-myo-Inositol 1,4,5-trisphosphate → 1D-myo-Inositol 1,4-bisphosphate + Phosphate  (cytoplasm)
   Genes: evm.model.NODE_17884_length_137494_cov_25.776928.3

15. D-myo-Inositol-1,4-bisphosphate 1-phosphohydrolase
   H2O + 1D-myo-Inositol 1,4-bisphosphate → 1D-myo-Inositol 4-phosphate + Phosphate  (cytoplasm)
   Genes: NSV4U009545.m.28326

16. 1D-myo-Inositol 4-phosphate phosphohydrolase, EC 3.1.3.25
   H2O + 1D-myo-Inositol 4-phosphate → myo-Inositol + Phosphate  (cytoplasm)
   Genes: NSV4U007246.m.25392

17. D-myo-Inositol-1,4,5-trisphosphate 5-phosphohydrolase, nucleus
   H2O + 1D-myo-Inositol 1,4,5-trisphosphate → 1D-myo-Inositol 1,4-bisphosphate + Phosphate  (nucleus)
   Genes: evm.model.NODE_17884_length_137494_cov_25.776928.3

18. methylmalonate-semialdehyde dehydrogenase (acylating)
   Coenzyme A + Malonate semialdehyde + Nicotinamide adenine dinucleotide → Acetyl-CoA + CO2 + Nicotinamide adenine dinucleotide - reduced  (mitochondrion)
   Genes: evm.model.NODE_7521_length_97004_cov_27.179478.30 or NSV4U004025.m.20877

Genes: NSV4U003711.m.20359, evm.model.NODE_17884_length_137494_cov_25.776928.3, NSV4U009545.m.28326, NSV4U007246.m.25392, evm.model.NODE_2730_length_33101_cov_31.939217.8, evm.model.NODE_929_length_10025_cov_36.224537.1, evm.model.NODE_7521_length_97004_cov_27.179478.30, NSV4U004025.m.20877